Path2Models BMID000000141262: Glucosinolate biosynthesis
Organism: Zymomonas mobilis subsp. mobilis (strain ATCC 31821 / ZM4 / CP4)
3 reactions and 2 genes.
The model assigns no subsystems; reactions are grouped by the KEGG pathway of their KEGG reaction, so a group may be only a fragment of its pathway. Arrows are two-way because the pipeline did not curate directions.

1. L-Valine:2-oxoglutarate aminotransferase, EC 2.6.1.42, 2.6.1.6
   3-methyl-2-oxobutanoate + L-glutamate <=> L-valine zwitterion + 2-oxoglutarate  (intracellular)
   Genes: ZMO0115 or ZMO0913

2. L-Isoleucine:2-oxoglutarate aminotransferase, EC 2.6.1.42, 2.6.1.67
   2-oxoglutarate + L-isoleucine zwitterion <=> (S)-3-methyl-2-oxovalerate + L-glutamate  (intracellular)
   Genes: ZMO0115 or ZMO0913

3. L-Leucine:2-oxoglutarate aminotransferase, EC 2.6.1.42, 2.6.1.6, 2.6.1.67
   4-methyl-2-oxopentanoate + L-glutamate <=> L-leucine zwitterion + 2-oxoglutarate  (intracellular)
   Genes: ZMO0115 or ZMO0913

Genes: ZMO0115, ZMO0913